1262826.0 (lanl/friendlyNets): Glycine, serine and threonine metabolism
Organism: Clostridium sp. CAG:594
4 reactions and 1 gene.
The model file names no subsystems; reactions are grouped by the subsystem or pathway that their identifiers have in BiGG, VMH, KEGG or MetaCyc, so a group may be only a fragment of its pathway.

- S-Adenosyl-homocysteine + H+ + Sarcosine → S-Adenosyl-L-methionine + Glycine in the cytosol. S-Adenosyl-L-methionine:glycine N-methyltransferase (EC 2.1.1.156, 2.1.1.162, 2.1.1.20), no gene assigned.
- 5-10-Methylenetetrahydrofolate + H2O + Glycine ⇌ Tetrahydrofolate + L-Serine in the cytosol. 5,10-Methylenetetrahydrofolate:glycine hydroxymethyltransferase (EC 2.1.2.1), encoded by CDA79981.1.
- Succinyl-CoA + Glycine + H+ → CoA + CO2 + 5-Aminolevulinate in the cytosol. Succinyl-CoA:glycine C-succinyl-transferase(decarboxylating) (EC 2.3.1.37), no gene assigned.
- Glycine + Acetaldehyde → L-Threonine in the cytosol. L-threonine acetaldehyde-lyase (glycine-forming) (EC 4.1.2.5), no gene assigned.